Cardiolipin Biosynthesis CL(14:0/20:5(5Z,8Z,11Z,14Z,17Z)/18:2(9Z,12Z)/20:2(11Z,14Z)) (PW204005)

Organism: Homo sapiens
Category: Metabolic

Summary
Cardiolipin (CL) is an important component of the inner mitochondrial membrane where it constitutes about 20% of the total lipid composition. It is essential for the optimal function of numerous enzymes that are involved in mitochondrial energy metabolism (Wikipedia). Cardiolipin biosynthesis occurs mainly in the mitochondria, but there also exists an alternative synthesis route for CDP-diacylglycerol that takes place in the endoplasmic reticulum. This second route may supplement this pathway. All membrane-localized enzymes are coloured dark green in the image. First, dihydroxyacetone phosphate (or glycerone phosphate) from glycolysis is used by the cytosolic enzyme glycerol-3-phosphate dehydrogenase [NAD(+)] to synthesize sn-glycerol 3-phosphate. Second, the mitochondrial outer membrane enzyme glycerol-3-phosphate acyltransferase esterifies an acyl-group to the sn-1 position of sn-glycerol 3-phosphate to form 1-acyl-sn-glycerol 3-phosphate (lysophosphatidic acid or LPA). Third, the enzyme 1-acyl-sn-glycerol-3-phosphate acyltransferase converts LPA into phosphatidic acid (PA or 1,2-diacyl-sn-glycerol 3-phosphate) by esterifying an acyl-group to the sn-2 position of the glycerol backbone. PA is then transferred to the inner mitochondrial membrane to continue cardiolipin synthesis. Fourth, magnesium-dependent phosphatidate cytidylyltransferase catalyzes the conversion of PA into CDP-diacylglycerol. Fifth, CDP-diacylglycerol--glycerol-3-phosphate 3-phosphatidyltransferase synthesizes phosphatidylglycerophosphate (PGP). Sixth, phosphatidylglycerophosphatase and protein-tyrosine phosphatase dephosphorylates PGP to form phosphatidylglycerol (PG). Last, cardiolipin synthase catalyzes the synthesis of cardiolipin by transferring a phosphatidyl group from a second CDP-diacylglycerol to PG. It requires a divalent metal cation cofactor.

Proteins
Glycerol-3-phosphate dehydrogenase [NAD(+)], cytoplasmic (GPD1, P21695); 1-Acyl-sn-glycerol-3-phosphate acyltransferase epsilon (AGPAT5, Q9NUQ2); Phosphatidate cytidylyltransferase 2 (CDS2, O95674); CDP-diacylglycerol--glycerol-3-phosphate 3-phosphatidyltransferase, mitochondrial (PGS1, Q32NB8); Phosphatidylglycerophosphatase and protein-tyrosine phosphatase 1 (PTPMT1, Q8WUK0); Cardiolipin synthase (CRLS1, Q9UJA2); Glycerol-3-phosphate acyltransferase

Genes in the diagram
GPAM

Metabolites
CDP-DG(14:0/20:5(5Z,8Z,11Z,14Z,17Z)); Coenzyme A; Cytidine monophosphate; Cytidine triphosphate; Dihydroxyacetone phosphate; Eicosapentaenoyl-CoA; Glycerol 3-phosphate; Hydrogen Ion; LysoPA(14:0/0:0); NAD; NADH; PA(14:0/20:5(5Z,8Z,11Z,14Z,17Z)); PG(16:0/16:0); PGP(14:0/20:5(5Z,8Z,11Z,14Z,17Z)); Phosphate; Pyrophosphate; Tetradecanoyl-CoA ; Water

Reactions among these elements
1. Dihydroxyacetone phosphate + NADH => Glycerol 3-phosphate + NAD; enzyme: Glycerol-3-phosphate dehydrogenase [NAD(+)], cytoplasmic (GPD1)
2. CDP-DG(14:0/20:5(5Z,8Z,11Z,14Z,17Z)) + Glycerol 3-phosphate => PGP(14:0/20:5(5Z,8Z,11Z,14Z,17Z)) + Cytidine monophosphate; enzyme: CDP-diacylglycerol--glycerol-3-phosphate 3-phosphatidyltransferase, mitochondrial
3. Tetradecanoyl-CoA  + Glycerol 3-phosphate => Coenzyme A + LysoPA(14:0/0:0); enzyme: Glycerol-3-phosphate acyltransferase (GPAM), glycerol-3-phosphate acyltransferase
4. LysoPA(14:0/0:0) + Eicosapentaenoyl-CoA => Coenzyme A + PA(14:0/20:5(5Z,8Z,11Z,14Z,17Z)); enzyme: 1-Acyl-sn-glycerol-3-phosphate acyltransferase epsilon

References
PMID 16678169, PMID 21173190, PMID 22409430, PMID 16460752